AGORA2 Escherichia coli O103H2 str CVM9450: Phenylpropanoid biosynthesis
Organism: Escherichia coli O103H2 str CVM9450
4 reactions and 2 genes.

reaction | equation | compartment | EC | gene rule | PMID
CALDHOR: Coniferyl aldehyde:NADP oxidoreductase | Coniferaldehyde + Water + Nicotinamide adenine dinucleotide phosphate <=> Ferulate + 2 proton + Nicotinamide adenine dinucleotide phosphate - reduced | cytosol | - | WP_000173200.1 or BD93_RS11170 | -
CALDOR: Coniferyl aldehyde:NAD oxidoreductase | Coniferaldehyde + Water + Nicotinamide adenine dinucleotide <=> Ferulate + 2 proton + Nicotinamide adenine dinucleotide - reduced | cytosol | - | WP_000173200.1 or BD93_RS11170 | -
SALDOR: sinapoyl aldehyde:NADP oxidoreductase | Water + Nicotinamide adenine dinucleotide phosphate + Sinapaldehyde <=> 2 proton + Nicotinamide adenine dinucleotide phosphate - reduced + Sinapate | cytosol | - | BD93_RS11170 or WP_000173200.1 | -
SPLALDOR: sinapoyl aldehyde:NAD oxidoreductase | Water + Nicotinamide adenine dinucleotide + Sinapaldehyde <=> 2 proton + Nicotinamide adenine dinucleotide - reduced + Sinapate | cytosol | - | WP_000173200.1 or BD93_RS11170 | -

Genes: WP_000173200.1, BD93_RS11170